iCre1355_mixo (FarukEfe/McMasterU-iGEM-2025-Modelling): Biomass (part 1 of 2)
Organism: Chlamydomonas reinhardtii
3 reactions.

- 92.4316 ATP [cytosol] + 92.4 H2O [cytosol] + 0.866035 L-Alanyl-tRNA(Ala) [cytosol] + 0.47517 L-Arginyl-tRNA(Arg) [cytosol] + 0.214593 L-Asparaginyl-tRNA(Asn) [cytosol] + 0.214593 L-Aspartyl-tRNA(Asp) [cytosol] + 0.00766402 L-Cysteinyl-tRNA(Cys) [cytosol] + 0.256745 L-Glutaminyl-tRNA(Gln) [cytosol] + 0.256745 L-Glutamyl-tRNA(Glu) [cytosol] + 0.325721 Glycyl-tRNA(Gly) [cytosol] + 0.00383201 L-Histidyl-tRNA(His) [cytosol] + 0.103464 L-Isoleucyl-tRNA(Ile) [cytosol] + 0.260577 L-Leucyl-tRNA(Leu) [cytosol] + 0.0574802 L-Lysine-tRNA (Lys) [cytosol] + 0.00766402 L-Methionyl-tRNA (Met) [cytosol] + 0.107296 L-Phenylalanyl-tRNA(Phe) [cytosol] + 0.149448 L-Prolyl-tRNA(Pro) [cytosol] + 0.0651442 L-Seryl-tRNA(Ser) [cytosol] + 0.260577 L-Threonyl-tRNA(Thr) [cytosol] + 0.00383201 L-Tryptophanyl-tRNA(Trp) [cytosol] + 0.00383201 L-Tyrosyl-tRNA(Tyr) [cytosol] + 0.187769 L-Valyl-tRNA(Val) [cytosol] + 0.00122008 dATP [cytosol] + 0.00217815 dCTP [cytosol] + 0.00217662 dGTP [cytosol] + 0.00122093 dTTP [cytosol] + 0.0563843 CTP [cytosol] + 0.0563447 GTP [cytosol] + 0.0316053 UTP [cytosol] + 0.00320396 starch n=300 repeat units (80 repeat units amylose, 220 repeat units amylopectin, corresponds to maize starch) [chloroplast] + 0.164181 D-Mannose [cytosol] + 0.262071 L-Arabinose [cytosol] + 0.348498 D-Galactose [cytosol] + 0.0284491 Monogalactosyldiacylglycerol (1-(9Z,12Z,15Z)-octadecatrienoyl,2-(4Z,7Z,10Z,13Z)-hexadecatetraenoyl, 18:3(9Z,12Z,15Z)/16:4(4Z,7Z,10Z,13Z)) [chloroplast] + 0.00324254 Monogalactosyldiacylglycerol (1-(9Z,12Z,15Z)-octadecatrienoyl,2-(7Z,10Z,13Z)-hexadecatrienoyl, 18:3(9Z,12Z,15Z)/16:3(7Z,10Z,13Z)) [chloroplast] + 0.00324254 Monogalactosyldiacylglycerol (1-(9Z,12Z,15Z)-octadecatrienoyl,2-(4Z,7Z,10Z)-hexadecatrienoyl, 18:3(9Z,12Z,15Z)/16:3(4Z,7Z,10Z)) [chloroplast] + 0.00324254 Monogalactosyldiacylglycerol (1-(9Z,12Z)-octadecadienoyl,2-(4Z,7Z,10Z,13Z)-hexadecatetraenoyl, 18:2(9Z,12Z)/16:4(4Z,7Z,10Z,13Z)) [chloroplast] + 0.000404224 Monogalactosyldiacylglycerol (1-(9Z,12Z)-octadecadienoyl,2-(7Z,10Z,13Z)-hexadecatrienoyl, 18:2(9Z,12Z)/16:3(7Z,10Z,13Z)) [chloroplast] + 0.000404224 Monogalactosyldiacylglycerol (1-(9Z,12Z)-octadecadienoyl,2-(4Z,7Z,10Z)-hexadecatrienoyl, 18:2(9Z,12Z)/16:3(4Z,7Z,10Z)) [chloroplast] + 0.00040423 Monogalactosyldiacylglycerol (1-(9Z,12Z,15Z)-octadecatrienoyl,2-(7Z,10Z)-hexadecadienoyl, 18:3(9Z,12Z,15Z)/16:2(7Z,10Z)) [chloroplast] + 0.000403142 Monogalactosyldiacylglycerol (1-(9Z,12Z)-octadecadienoyl,2-(7Z,10Z)-hexadecadienoyl, 18:2(9Z,12Z)/16:2(7Z,10Z)) [chloroplast] + 0.00020103 Monogalactosyldiacylglycerol (1-(9Z,12Z)-octadecadienoyl,2-(7Z)-hexadecenoyl, 18:2(9Z,12Z)/16:1(7Z)) [chloroplast] + 0.00020103 Monogalactosyldiacylglycerol (1-(9Z,12Z)-octadecadienoyl,2-(9Z)-hexadecenoyl, 18:2(9Z,12Z)/16:1(9Z)) [chloroplast] + 0.00020103 Monogalactosyldiacylglycerol (1-(9Z,12Z,15Z)-octadecatrienoyl,2-hexadecanoyl, 18:3(9Z,12Z,15Z)/16:0) [chloroplast] + 0.000200493 Monogalactosyldiacylglycerol (1-(9Z,12Z)-octadecadienoyl,2-hexadecanoyl, 18:2(9Z,12Z)/16:0) [chloroplast] + 0.000269407 Digalactosyldiacylglycerol (1-(9Z,12Z,15Z)-octadecatrienoyl,2-(4Z,7Z,10Z,13Z)-hexadecatetraenoyl, 18:3(9Z,12Z,15Z)/16:4(4Z,7Z,10Z,13Z)) [chloroplast] + 0.000739223 Digalactosyldiacylglycerol (1-(9Z,12Z,15Z)-octadecatrienoyl,2-(7Z,10Z,13Z)-hexadecatrienoyl, 18:3(9Z,12Z,15Z)/16:3(7Z,10Z,13Z)) [chloroplast] + 0.000739223 Digalactosyldiacylglycerol (1-(9Z,12Z,15Z)-octadecatrienoyl,2-(4Z,7Z,10Z)-hexadecatrienoyl, 18:3(9Z,12Z,15Z)/16:3(4Z,7Z,10Z)) [chloroplast] + 0.000536431 Digalactosyldiacylglycerol (1-(9Z,12Z,15Z)-octadecatrienoyl,2-(7Z,10Z)-hexadecadienoyl, 18:3(9Z,12Z,15Z)/16:2(7Z,10Z)) [chloroplast] + 0.000268213 Digalactosyldiacylglycerol (1-(9Z,12Z)-octadecadienoyl,2-(7Z,10Z,13Z)-hexadecatrienoyl, 18:2(9Z,12Z)/16:3(7Z,10Z,13Z)) [chloroplast] + 0.000268213 Digalactosyldiacylglycerol (1-(9Z,12Z)-octadecadienoyl,2-(4Z,7Z,10Z)-hexadecatrienoyl, 18:2(9Z,12Z)/16:3(4Z,7Z,10Z)) [chloroplast] + 0.000535244 Digalactosyldiacylglycerol (1-(9Z,12Z)-octadecadienoyl,2-(7Z,10Z)-hexadecadienoyl, 18:2(9Z,12Z)/16:2(7Z,10Z)) [chloroplast] + 0.000200717 Digalactosyldiacylglycerol (1-(9Z)-octadecenoyl,2-(7Z,10Z,13Z)-hexadecatrienoyl, 18:1(9Z)/16:3(7Z,10Z,13Z)) [chloroplast] + 0.000200717 Digalactosyldiacylglycerol (1-(9Z)-octadecenoyl,2-(4Z,7Z,10Z)-hexadecatrienoyl, 18:1(9Z)/16:3(4Z,7Z,10Z)) [chloroplast] + 0.000400552 Digalactosyldiacylglycerol (1-(9Z)-octadecenoyl,2-(7Z,10Z)-hexadecadienoyl, 18:1(9Z)/16:2(7Z,10Z)) [chloroplast] + 0.00240328 Digalactosyldiacylglycerol (1-(9Z,12Z,15Z)-octadecatrienoyl,2-hexadecanoyl, 18:3(9Z,12Z,15Z)/16:0) [chloroplast] + 0.00030041 Digalactosyldiacylglycerol (1-(9Z,12Z)-octadecadienoyl,2-(7Z)-hexadecenoyl, 18:2(9Z,12Z)/16:1(7Z)) [chloroplast] + 0.00030041 Digalactosyldiacylglycerol (1-(9Z,12Z)-octadecadienoyl,2-(9Z)-hexadecenoyl, 18:2(9Z,12Z)/16:1(9Z)) [chloroplast] + 0.00333054 Digalactosyldiacylglycerol (1-(9Z,12Z)-octadecadienoyl,2-hexadecanoyl, 18:2(9Z,12Z)/16:0) [chloroplast] + 0.000299752 Digalactosyldiacylglycerol (1-(9Z)-octadecenoyl,2-(7Z)-hexadecenoyl, 18:1(9Z)/16:1(7Z)) [chloroplast] + 0.000299752 Digalactosyldiacylglycerol (1-(9Z)-octadecenoyl,2-(9Z)-hexadecenoyl, 18:1(9Z)/16:1(9Z)) [chloroplast] + 0.0017281 Digalactosyldiacylglycerol (1-(9Z)-octadecenoyl,2-hexadecanoyl, 18:1(9Z)/16:0) [chloroplast] + 0.000406767 diacylglyceryl-N,N,N-trimethylhomoserine (18:3(9Z,12Z,15Z)/18:4(5Z,9Z,12Z,15Z)) [cytosol] + 0.00108183 diacylglyceryl-N,N,N-trimethylhomoserine (18:3(9Z,12Z,15Z)/18:3(5Z,9Z,12Z)) [cytosol] + 7.5126e-05 diacylglyceryl-N,N,N-trimethylhomoserine (18:2(9Z,12Z)/18:4(5Z,9Z,12Z,15Z)) [cytosol] + 0.00161842 diacylglyceryl-N,N,N-trimethylhomoserine (18:2(9Z,12Z)/18:3(5Z,9Z,12Z)) [cytosol] + 0.000269737 diacylglyceryl-N,N,N-trimethylhomoserine (18:1(9Z)/18:4(5Z,9Z,12Z,15Z)) [cytosol] + 0.000269737 diacylglyceryl-N,N,N-trimethylhomoserine (18:1(11Z)/18:4(5Z,9Z,12Z,15Z)) [cytosol] + 0.00209495 diacylglyceryl-N,N,N-trimethylhomoserine (16:0/18:4(5Z,9Z,12Z,15Z)) [cytosol] + 0.00040353 diacylglyceryl-N,N,N-trimethylhomoserine (18:2(9Z,12Z)/18:2(9Z,12Z)) [cytosol] + 0.000336279 diacylglyceryl-N,N,N-trimethylhomoserine (18:3(9Z,12Z,15Z)/18:1(9Z)) [cytosol] + 7.45306e-05 diacylglyceryl-N,N,N-trimethylhomoserine (18:2(9Z,12Z)/18:1(9Z)) [cytosol] + 0.000336279 diacylglyceryl-N,N,N-trimethylhomoserine (18:3(9Z,12Z,15Z)/18:1(11Z)) [cytosol] + 7.45306e-05 diacylglyceryl-N,N,N-trimethylhomoserine (18:2(9Z,12Z)/18:1(11Z)) [cytosol] + 0.000403535 diacylglyceryl-N,N,N-trimethylhomoserine (18:1(9Z)/18:3(5Z,9Z,12Z)) [cytosol] + 0.000403535 diacylglyceryl-N,N,N-trimethylhomoserine (18:1(11Z)/18:3(5Z,9Z,12Z)) [cytosol] + 0.00389987 diacylglyceryl-N,N,N-trimethylhomoserine (16:0/18:3(5Z,9Z,12Z)) [cytosol] + 0.000201233 diacylglyceryl-N,N,N-trimethylhomoserine (18:1(9Z)/18:2(9Z,12Z)) [cytosol] + 0.000201233 diacylglyceryl-N,N,N-trimethylhomoserine (18:1(11Z)/18:2(9Z,12Z)) [cytosol] + 7.43346e-05 diacylglyceryl-N,N,N-trimethylhomoserine (18:1(9Z)/18:1(9Z)) [cytosol] + 7.43346e-05 diacylglyceryl-N,N,N-trimethylhomoserine (18:1(9Z)/18:1(11Z)) [cytosol] + 7.43346e-05 diacylglyceryl-N,N,N-trimethylhomoserine (18:1(11Z)/18:1(9Z)) [cytosol] + 7.43346e-05 diacylglyceryl-N,N,N-trimethylhomoserine (18:1(11Z)/18:1(11Z)) [cytosol] + 0.00111119 diacylglyceryl-N,N,N-trimethylhomoserine (16:0/18:2(9Z,12Z)) [cytosol] + 7.6956e-05 diacylglyceryl-N,N,N-trimethylhomoserine (16:0/18:1(9Z)) [cytosol] + 7.6956e-05 diacylglyceryl-N,N,N-trimethylhomoserine (16:0/18:1(11Z)) [cytosol] + 0.000776961 Sulfoquinovosyldiacylglycerol (1-(9Z,12Z,15Z)-octadecatrienoyl,2-hexadecanoyl, 18:3(9Z,12Z,15Z)/16:0) [chloroplast] + 0.000726603 Sulfoquinovosyldiacylglycerol (1-(9Z,12Z)-octadecadienoyl,2-hexadecanoyl, 18:2(9Z,12Z)/16:0) [chloroplast] + 0.000483215 Sulfoquinovosyldiacylglycerol (1-(9Z)-octadecenoyl,2-hexadecanoyl, 18:1(9Z)/16:0) [chloroplast] + 0.000483215 Sulfoquinovosyldiacylglycerol (1-(11Z)-octadecenoyl,2-hexadecanoyl, 18:1(11Z)/16:0) [chloroplast] + 0.00244536 Sulfoquinovosyldiacylglycerol (dihexadecanoyl, n-C16:0) [chloroplast] + 0.00118279 2'-O-all-cis-5,9,12-octadecatrienoyl-sulfoquinovosyldiacylglycerol (2'-18:3(5,9,12)/18:1(9Z)/16:0) [cytosol] + 0.00118279 2'-O-all-cis-5,9,12-octadecatrienoyl-sulfoquinovosyldiacylglycerol (2'-18:3(5,9,12)/18:1(11Z)/16:0) [cytosol] + 0.001185 2'-O-all-cis-5,9,12-octadecatrienoyl-sulfoquinovosyldiacylglycerol (2'-18:3(5,9,12)/18:2(9Z,12Z)/16:0) [cytosol] + 0.00118722 2'-O-all-cis-5,9,12-octadecatrienoyl-sulfoquinovosyldiacylglycerol (2'-18:3(5,9,12)/18:3(9Z,12Z,15Z)/16:0) [cytosol] + 0.001185 2'-O-all-cis-5,9,12,15-octadecatetraenoyl-sulfoquinovosyldiacylglycerol (2'-18:4(5,9,12,15)/18:1(9Z)/16:0) [cytosol] + 0.001185 2'-O-all-cis-5,9,12,15-octadecatetraenoyl-sulfoquinovosyldiacylglycerol (2'-18:4(5,9,12,15)/18:1(11Z)/16:0) [cytosol] + 0.00118721 2'-O-all-cis-5,9,12,15-octadecatetraenoyl-sulfoquinovosyldiacylglycerol (2'-18:4(5,9,12,15)/18:2(9Z,12Z)/16:0) [cytosol] + 0.00118944 2'-O-all-cis-5,9,12,15-octadecatetraenoyl-sulfoquinovosyldiacylglycerol (2'-18:4(5,9,12,15)/18:3(9Z,12Z,15Z)/16:0) [cytosol] + 0.00123218 Phosphatidylglycerol (1-(9Z,12Z,15Z)-octadecatrienoyl,2-(3E)-hexadecenoyl, 18:3(9Z,12Z,15Z)/16:1(3E)) [chloroplast] + 0.000737304 Phosphatidylglycerol (1-(9Z,12Z,15Z)-octadecatrienoyl,2-hexadecanoyl, 18:3(9Z,12Z,15Z)/16:0) [chloroplast] + 0.00335883 Phosphatidylglycerol (1-(9Z,12Z)-octadecadienoyl,2-(3E)-hexadecenoyl, 18:2(9Z,12Z)/16:1(3E)) [chloroplast] + 0.00073531 Phosphatidylglycerol (1-(9Z,12Z)-octadecadienoyl,2-hexadecanoyl, 18:2(9Z,12Z)/16:0) [chloroplast] + 0.000449362 Phosphatidylglycerol (1-(9Z)-octadecenoyl,2-(3E)-hexadecenoyl, 18:1(9Z)/16:1(3E)) [chloroplast] + 0.000449362 Phosphatidylglycerol (1-(11Z)-octadecenoyl,2-(3E)-hexadecenoyl, 18:1(11Z)/16:1(3E)) [chloroplast] + 0.000611114 Phosphatidylglycerol (1-(9Z)-octadecenoyl,2-hexadecanoyl, 18:1(9Z)/16:0) [chloroplast] + 0.000611114 Phosphatidylglycerol (1-(11Z)-octadecenoyl,2-hexadecanoyl, 18:1(11Z)/16:0) [chloroplast] + 0.000196544 phosphatidylethanolamine (18:2(9Z,12Z)/18:3(5Z,9Z,12Z)) [cytosol] + 3.85379e-06 phosphatidylethanolamine (18:1(9Z)/18:4(5Z,9Z,12Z,15Z)) [cytosol] + 9.41615e-05 phosphatidylethanolamine (18:1(9Z)/18:3(5Z,9Z,12Z)) [cytosol] + 0.000127175 phosphatidylethanolamine (18:1(11Z)/18:4(5Z,9Z,12Z,15Z)) [cytosol] + 0.00310733 phosphatidylethanolamine (18:1(11Z)/18:3(5Z,9Z,12Z)) [cytosol] + 0.000653357 phosphatidylethanolamine (18:0/18:4(5Z,9Z,12Z,15Z)) [cytosol] + 0.00234571 phosphatidylethanolamine (18:0/18:3(5Z,9Z,12Z)) [cytosol] + 0.00191944 1-Phosphatidyl-D-myo-inositol (1-(11Z)-octadecenoyl,2-hexadecanoyl, 18:1(11Z)/16:0) [cytosol] + 0.000258387 1-Phosphatidyl-D-myo-inositol (1-(9Z)-octadecenoyl,2-hexadecanoyl, 18:1(9Z)/16:0) [cytosol] + 0.00132863 Triacylglycerol (16:0/18:1(11Z)/16:0) [cytosol] + 0.00132863 Triacylglycerol (16:0/18:1(9Z)/16:0) [cytosol] + 0.00128536 Triacylglycerol (18:0/18:1(9Z)/16:0) [cytosol] + 0.00128838 Triacylglycerol (18:1(11Z)/18:1(11Z)/16:0) [cytosol] + 0.00128838 Triacylglycerol (18:1(11Z)/18:1(9Z)/16:0) [cytosol] + 0.00128838 Triacylglycerol (18:1(9Z)/18:1(11Z)/16:0) [cytosol] + 0.00128838 Triacylglycerol (18:1(9Z)/18:1(9Z)/16:0) [cytosol] + 0.00128536 Triacylglycerol (16:0/18:1(11Z)/18:0) [cytosol] + 0.00128536 Triacylglycerol (16:0/18:1(9Z)/18:0) [cytosol] + 0.00124483 Triacylglycerol (18:0/18:1(9Z)/18:0) [cytosol] + 0.00124766 Triacylglycerol (18:1(11Z)/18:1(11Z)/18:0) [cytosol] + 0.00124766 Triacylglycerol (18:1(11Z)/18:1(9Z)/18:0) [cytosol] + 0.00124766 Triacylglycerol (18:1(9Z)/18:1(11Z)/18:0) [cytosol] + 0.00124766 Triacylglycerol (18:1(9Z)/18:1(9Z)/18:0) [cytosol] + 0.00128838 Triacylglycerol (16:0/18:1(11Z)/18:1(11Z)) [cytosol] + 0.00128838 Triacylglycerol (16:0/18:1(9Z)/18:1(11Z)) [cytosol] + 0.00124766 Triacylglycerol (18:0/18:1(9Z)/18:1(11Z)) [cytosol] + 0.00125051 Triacylglycerol (18:1(11Z)/18:1(11Z)/18:1(11Z)) [cytosol] + 0.00125051 Triacylglycerol (18:1(11Z)/18:1(9Z)/18:1(11Z)) [cytosol] + 0.00125051 Triacylglycerol (18:1(9Z)/18:1(11Z)/18:1(11Z)) [cytosol] + 0.00125051 Triacylglycerol (18:1(9Z)/18:1(9Z)/18:1(11Z)) [cytosol] + 0.00128838 Triacylglycerol (16:0/18:1(11Z)/18:1(9Z)) [cytosol] + 0.00128838 Triacylglycerol (16:0/18:1(9Z)/18:1(9Z)) [cytosol] + 0.00124766 Triacylglycerol (18:0/18:1(9Z)/18:1(9Z)) [cytosol] + 0.00125051 Triacylglycerol (18:1(11Z)/18:1(11Z)/18:1(9Z)) [cytosol] + 0.00125051 Triacylglycerol (18:1(11Z)/18:1(9Z)/18:1(9Z)) [cytosol] + 0.00125051 Triacylglycerol (18:1(9Z)/18:1(11Z)/18:1(9Z)) [cytosol] + 0.00125051 Triacylglycerol (18:1(9Z)/18:1(9Z)/18:1(9Z)) [cytosol] + 0.00129445 Triacylglycerol (16:0/18:1(11Z)/18:3(5Z,9Z,12Z)) [cytosol] + 0.00129445 Triacylglycerol (16:0/18:1(9Z)/18:3(5Z,9Z,12Z)) [cytosol] + 0.00125335 Triacylglycerol (18:0/18:1(9Z)/18:3(5Z,9Z,12Z)) [cytosol] + 0.00125622 Triacylglycerol (18:1(11Z)/18:1(11Z)/18:3(5Z,9Z,12Z)) [cytosol] + 0.00125622 Triacylglycerol (18:1(11Z)/18:1(9Z)/18:3(5Z,9Z,12Z)) [cytosol] + 0.00125622 Triacylglycerol (18:1(9Z)/18:1(11Z)/18:3(5Z,9Z,12Z)) [cytosol] + 0.00125622 Triacylglycerol (18:1(9Z)/18:1(9Z)/18:3(5Z,9Z,12Z)) [cytosol] + 0.0012975 Triacylglycerol (16:0/18:1(11Z)/18:4(5Z,9Z,12Z,15Z)) [cytosol] + 0.0012975 Triacylglycerol (16:0/18:1(9Z)/18:4(5Z,9Z,12Z,15Z)) [cytosol] + 0.00125621 Triacylglycerol (18:0/18:1(9Z)/18:4(5Z,9Z,12Z,15Z)) [cytosol] + 0.0012591 Triacylglycerol (18:1(11Z)/18:1(11Z)/18:4(5Z,9Z,12Z,15Z)) [cytosol] + 0.0012591 Triacylglycerol (18:1(11Z)/18:1(9Z)/18:4(5Z,9Z,12Z,15Z)) [cytosol] + 0.0012591 Triacylglycerol (18:1(9Z)/18:1(11Z)/18:4(5Z,9Z,12Z,15Z)) [cytosol] + 0.0012591 Triacylglycerol (18:1(9Z)/18:1(9Z)/18:4(5Z,9Z,12Z,15Z)) [cytosol] + 0.0370622 Acetate [cytosol] + 0.030046 Propionate (n-C3:0) [cytosol] + 0.0252635 Butyrate (n-C4:0) [cytosol] + 0.0120835 Glycerol [cytosol] + 0.0100836 Chlorophyll a [thylakoid Lumen] + 0.0165469 Chlorophyll b [thylakoid Lumen] + 1.03784e-06 Rhodopsin [eyespot] + 0.000504182 alpha-Carotene [chloroplast] + 0.000100836 Antheraxanthin [thylakoid Lumen] + 0.00141171 beta-Carotene [thylakoid Lumen] + 0.000655436 Loroxanthin [thylakoid Lumen] + 0.00126045 Lutein [thylakoid Lumen] + 0.0005546 Neoxanthin [thylakoid Lumen] + 0.000352927 Violaxanthin [thylakoid Lumen] + 0.000302509 Zeaxanthin [thylakoid Lumen] + 0.001787 NAD+ [cytosol] + 4.5e-05 NADH [cytosol] + 0.000112 NADP+ [cytosol] + 0.000335 NADPH [cytosol] + 2e-06 Biotin [cytosol] + 0.000223 Thiamine monophosphate [cytosol] + 0.000223 FAD [cytosol] + 5.9e-05 Reduced glutathione [cytosol] + 0.0034 Sterol Pool Metabolite [cytosol] → 92.4 ADP [cytosol] + 92.4 H+ [cytosol] + 92.4 Phosphate [cytosol] + 0.866035 tRNA(Ala) [cytosol] + 0.47517 tRNA(Arg) [cytosol] + 0.214593 tRNA(Asn) [cytosol] + 0.214593 tRNA(Asp) [cytosol] + 0.00766402 tRNA(Cys) [cytosol] + 0.256745 tRNA(Gln) [cytosol] + 0.256745 tRNA(Glu) [cytosol] + 0.325721 tRNA(Gly) [cytosol] + 0.00383201 tRNA(His) [cytosol] + 0.103464 tRNA(Ile) [cytosol] + 0.260577 tRNA(Leu) [cytosol] + 0.0574802 tRNA(Lys) [cytosol] + 0.00766402 tRNA(Met) [cytosol] + 0.107296 tRNA(Phe) [cytosol] + 0.149448 tRNA(Pro) [cytosol] + 0.0651442 tRNA(Ser) [cytosol] + 0.260577 tRNA(Thr) [cytosol] + 0.00383201 tRNA(Trp) [cytosol] + 0.00383201 tRNA(Tyr) [cytosol] + 0.187769 tRNA(Val) [cytosol]. Biomass (photoautotrophic) updated, no gene assigned. Closed in the default model.
- 92.4316 ATP [cytosol] + 92.4 H2O [cytosol] + 0.279255 L-Alanyl-tRNA(Ala) [cytosol] + 0.0936564 L-Arginyl-tRNA(Arg) [cytosol] + 0.0695384 L-Asparaginyl-tRNA(Asn) [cytosol] + 0.0695384 L-Aspartyl-tRNA(Asp) [cytosol] + 0.0122427 L-Cysteinyl-tRNA(Cys) [cytosol] + 0.09182 L-Glutaminyl-tRNA(Gln) [cytosol] + 0.09182 L-Glutamyl-tRNA(Glu) [cytosol] + 0.113857 Glycyl-tRNA(Gly) [cytosol] + 0.0127324 L-Histidyl-tRNA(His) [cytosol] + 0.0379523 L-Isoleucyl-tRNA(Ile) [cytosol] + 0.0930443 L-Leucyl-tRNA(Leu) [cytosol] + 0.0306067 L-Lysine-tRNA (Lys) [cytosol] + 0.0127324 L-Methionyl-tRNA (Met) [cytosol] + 0.0400335 L-Phenylalanyl-tRNA(Phe) [cytosol] + 0.0519089 L-Prolyl-tRNA(Pro) [cytosol] + 0.0208125 L-Seryl-tRNA(Ser) [cytosol] + 0.0345243 L-Threonyl-tRNA(Thr) [cytosol] + 0.00159155 L-Tryptophanyl-tRNA(Trp) [cytosol] + 0.00159155 L-Tyrosyl-tRNA(Tyr) [cytosol] + 0.064274 L-Valyl-tRNA(Val) [cytosol] + 0.00217969 dATP [cytosol] + 0.00387501 dCTP [cytosol] + 0.00387501 dGTP [cytosol] + 0.00217969 dTTP [cytosol] + 0.104206 CTP [cytosol] + 0.104206 GTP [cytosol] + 0.0586156 UTP [cytosol] + 0.00640793 starch n=300 repeat units (80 repeat units amylose, 220 repeat units amylopectin, corresponds to maize starch) [chloroplast] + 0.328363 D-Mannose [cytosol] + 0.524141 L-Arabinose [cytosol] + 0.696996 D-Galactose [cytosol] + 0.0284491 Monogalactosyldiacylglycerol (1-(9Z,12Z,15Z)-octadecatrienoyl,2-(4Z,7Z,10Z,13Z)-hexadecatetraenoyl, 18:3(9Z,12Z,15Z)/16:4(4Z,7Z,10Z,13Z)) [chloroplast] + 0.00324254 Monogalactosyldiacylglycerol (1-(9Z,12Z,15Z)-octadecatrienoyl,2-(7Z,10Z,13Z)-hexadecatrienoyl, 18:3(9Z,12Z,15Z)/16:3(7Z,10Z,13Z)) [chloroplast] + 0.00324254 Monogalactosyldiacylglycerol (1-(9Z,12Z,15Z)-octadecatrienoyl,2-(4Z,7Z,10Z)-hexadecatrienoyl, 18:3(9Z,12Z,15Z)/16:3(4Z,7Z,10Z)) [chloroplast] + 0.00324254 Monogalactosyldiacylglycerol (1-(9Z,12Z)-octadecadienoyl,2-(4Z,7Z,10Z,13Z)-hexadecatetraenoyl, 18:2(9Z,12Z)/16:4(4Z,7Z,10Z,13Z)) [chloroplast] + 0.000404224 Monogalactosyldiacylglycerol (1-(9Z,12Z)-octadecadienoyl,2-(7Z,10Z,13Z)-hexadecatrienoyl, 18:2(9Z,12Z)/16:3(7Z,10Z,13Z)) [chloroplast] + 0.000404224 Monogalactosyldiacylglycerol (1-(9Z,12Z)-octadecadienoyl,2-(4Z,7Z,10Z)-hexadecatrienoyl, 18:2(9Z,12Z)/16:3(4Z,7Z,10Z)) [chloroplast] + 0.00040423 Monogalactosyldiacylglycerol (1-(9Z,12Z,15Z)-octadecatrienoyl,2-(7Z,10Z)-hexadecadienoyl, 18:3(9Z,12Z,15Z)/16:2(7Z,10Z)) [chloroplast] + 0.000403142 Monogalactosyldiacylglycerol (1-(9Z,12Z)-octadecadienoyl,2-(7Z,10Z)-hexadecadienoyl, 18:2(9Z,12Z)/16:2(7Z,10Z)) [chloroplast] + 0.00020103 Monogalactosyldiacylglycerol (1-(9Z,12Z)-octadecadienoyl,2-(7Z)-hexadecenoyl, 18:2(9Z,12Z)/16:1(7Z)) [chloroplast] + 0.00020103 Monogalactosyldiacylglycerol (1-(9Z,12Z)-octadecadienoyl,2-(9Z)-hexadecenoyl, 18:2(9Z,12Z)/16:1(9Z)) [chloroplast] + 0.00020103 Monogalactosyldiacylglycerol (1-(9Z,12Z,15Z)-octadecatrienoyl,2-hexadecanoyl, 18:3(9Z,12Z,15Z)/16:0) [chloroplast] + 0.000200493 Monogalactosyldiacylglycerol (1-(9Z,12Z)-octadecadienoyl,2-hexadecanoyl, 18:2(9Z,12Z)/16:0) [chloroplast] + 0.000269407 Digalactosyldiacylglycerol (1-(9Z,12Z,15Z)-octadecatrienoyl,2-(4Z,7Z,10Z,13Z)-hexadecatetraenoyl, 18:3(9Z,12Z,15Z)/16:4(4Z,7Z,10Z,13Z)) [chloroplast] + 0.000739223 Digalactosyldiacylglycerol (1-(9Z,12Z,15Z)-octadecatrienoyl,2-(7Z,10Z,13Z)-hexadecatrienoyl, 18:3(9Z,12Z,15Z)/16:3(7Z,10Z,13Z)) [chloroplast] + 0.000739223 Digalactosyldiacylglycerol (1-(9Z,12Z,15Z)-octadecatrienoyl,2-(4Z,7Z,10Z)-hexadecatrienoyl, 18:3(9Z,12Z,15Z)/16:3(4Z,7Z,10Z)) [chloroplast] + 0.000536431 Digalactosyldiacylglycerol (1-(9Z,12Z,15Z)-octadecatrienoyl,2-(7Z,10Z)-hexadecadienoyl, 18:3(9Z,12Z,15Z)/16:2(7Z,10Z)) [chloroplast] + 0.000268213 Digalactosyldiacylglycerol (1-(9Z,12Z)-octadecadienoyl,2-(7Z,10Z,13Z)-hexadecatrienoyl, 18:2(9Z,12Z)/16:3(7Z,10Z,13Z)) [chloroplast] + 0.000268213 Digalactosyldiacylglycerol (1-(9Z,12Z)-octadecadienoyl,2-(4Z,7Z,10Z)-hexadecatrienoyl, 18:2(9Z,12Z)/16:3(4Z,7Z,10Z)) [chloroplast] + 0.000535244 Digalactosyldiacylglycerol (1-(9Z,12Z)-octadecadienoyl,2-(7Z,10Z)-hexadecadienoyl, 18:2(9Z,12Z)/16:2(7Z,10Z)) [chloroplast] + 0.000200717 Digalactosyldiacylglycerol (1-(9Z)-octadecenoyl,2-(7Z,10Z,13Z)-hexadecatrienoyl, 18:1(9Z)/16:3(7Z,10Z,13Z)) [chloroplast] + 0.000200717 Digalactosyldiacylglycerol (1-(9Z)-octadecenoyl,2-(4Z,7Z,10Z)-hexadecatrienoyl, 18:1(9Z)/16:3(4Z,7Z,10Z)) [chloroplast] + 0.000400552 Digalactosyldiacylglycerol (1-(9Z)-octadecenoyl,2-(7Z,10Z)-hexadecadienoyl, 18:1(9Z)/16:2(7Z,10Z)) [chloroplast] + 0.00240328 Digalactosyldiacylglycerol (1-(9Z,12Z,15Z)-octadecatrienoyl,2-hexadecanoyl, 18:3(9Z,12Z,15Z)/16:0) [chloroplast] + 0.00030041 Digalactosyldiacylglycerol (1-(9Z,12Z)-octadecadienoyl,2-(7Z)-hexadecenoyl, 18:2(9Z,12Z)/16:1(7Z)) [chloroplast] + 0.00030041 Digalactosyldiacylglycerol (1-(9Z,12Z)-octadecadienoyl,2-(9Z)-hexadecenoyl, 18:2(9Z,12Z)/16:1(9Z)) [chloroplast] + 0.00333054 Digalactosyldiacylglycerol (1-(9Z,12Z)-octadecadienoyl,2-hexadecanoyl, 18:2(9Z,12Z)/16:0) [chloroplast] + 0.000299752 Digalactosyldiacylglycerol (1-(9Z)-octadecenoyl,2-(7Z)-hexadecenoyl, 18:1(9Z)/16:1(7Z)) [chloroplast] + 0.000299752 Digalactosyldiacylglycerol (1-(9Z)-octadecenoyl,2-(9Z)-hexadecenoyl, 18:1(9Z)/16:1(9Z)) [chloroplast] + 0.0017281 Digalactosyldiacylglycerol (1-(9Z)-octadecenoyl,2-hexadecanoyl, 18:1(9Z)/16:0) [chloroplast] + 0.000406767 diacylglyceryl-N,N,N-trimethylhomoserine (18:3(9Z,12Z,15Z)/18:4(5Z,9Z,12Z,15Z)) [cytosol] + 0.00108183 diacylglyceryl-N,N,N-trimethylhomoserine (18:3(9Z,12Z,15Z)/18:3(5Z,9Z,12Z)) [cytosol] + 7.5126e-05 diacylglyceryl-N,N,N-trimethylhomoserine (18:2(9Z,12Z)/18:4(5Z,9Z,12Z,15Z)) [cytosol] + 0.00161842 diacylglyceryl-N,N,N-trimethylhomoserine (18:2(9Z,12Z)/18:3(5Z,9Z,12Z)) [cytosol] + 0.000269737 diacylglyceryl-N,N,N-trimethylhomoserine (18:1(9Z)/18:4(5Z,9Z,12Z,15Z)) [cytosol] + 0.000269737 diacylglyceryl-N,N,N-trimethylhomoserine (18:1(11Z)/18:4(5Z,9Z,12Z,15Z)) [cytosol] + 0.00209495 diacylglyceryl-N,N,N-trimethylhomoserine (16:0/18:4(5Z,9Z,12Z,15Z)) [cytosol] + 0.00040353 diacylglyceryl-N,N,N-trimethylhomoserine (18:2(9Z,12Z)/18:2(9Z,12Z)) [cytosol] + 0.000336279 diacylglyceryl-N,N,N-trimethylhomoserine (18:3(9Z,12Z,15Z)/18:1(9Z)) [cytosol] + 7.45306e-05 diacylglyceryl-N,N,N-trimethylhomoserine (18:2(9Z,12Z)/18:1(9Z)) [cytosol] + 0.000336279 diacylglyceryl-N,N,N-trimethylhomoserine (18:3(9Z,12Z,15Z)/18:1(11Z)) [cytosol] + 7.45306e-05 diacylglyceryl-N,N,N-trimethylhomoserine (18:2(9Z,12Z)/18:1(11Z)) [cytosol] + 0.000403535 diacylglyceryl-N,N,N-trimethylhomoserine (18:1(9Z)/18:3(5Z,9Z,12Z)) [cytosol] + 0.000403535 diacylglyceryl-N,N,N-trimethylhomoserine (18:1(11Z)/18:3(5Z,9Z,12Z)) [cytosol] + 0.00389987 diacylglyceryl-N,N,N-trimethylhomoserine (16:0/18:3(5Z,9Z,12Z)) [cytosol] + 0.000201233 diacylglyceryl-N,N,N-trimethylhomoserine (18:1(9Z)/18:2(9Z,12Z)) [cytosol] + 0.000201233 diacylglyceryl-N,N,N-trimethylhomoserine (18:1(11Z)/18:2(9Z,12Z)) [cytosol] + 7.43346e-05 diacylglyceryl-N,N,N-trimethylhomoserine (18:1(9Z)/18:1(9Z)) [cytosol] + 7.43346e-05 diacylglyceryl-N,N,N-trimethylhomoserine (18:1(9Z)/18:1(11Z)) [cytosol] + 7.43346e-05 diacylglyceryl-N,N,N-trimethylhomoserine (18:1(11Z)/18:1(9Z)) [cytosol] + 7.43346e-05 diacylglyceryl-N,N,N-trimethylhomoserine (18:1(11Z)/18:1(11Z)) [cytosol] + 0.00111119 diacylglyceryl-N,N,N-trimethylhomoserine (16:0/18:2(9Z,12Z)) [cytosol] + 7.6956e-05 diacylglyceryl-N,N,N-trimethylhomoserine (16:0/18:1(9Z)) [cytosol] + 7.6956e-05 diacylglyceryl-N,N,N-trimethylhomoserine (16:0/18:1(11Z)) [cytosol] + 0.000776961 Sulfoquinovosyldiacylglycerol (1-(9Z,12Z,15Z)-octadecatrienoyl,2-hexadecanoyl, 18:3(9Z,12Z,15Z)/16:0) [chloroplast] + 0.000726603 Sulfoquinovosyldiacylglycerol (1-(9Z,12Z)-octadecadienoyl,2-hexadecanoyl, 18:2(9Z,12Z)/16:0) [chloroplast] + 0.000483215 Sulfoquinovosyldiacylglycerol (1-(9Z)-octadecenoyl,2-hexadecanoyl, 18:1(9Z)/16:0) [chloroplast] + 0.000483215 Sulfoquinovosyldiacylglycerol (1-(11Z)-octadecenoyl,2-hexadecanoyl, 18:1(11Z)/16:0) [chloroplast] + 0.00244536 Sulfoquinovosyldiacylglycerol (dihexadecanoyl, n-C16:0) [chloroplast] + 0.00118279 2'-O-all-cis-5,9,12-octadecatrienoyl-sulfoquinovosyldiacylglycerol (2'-18:3(5,9,12)/18:1(9Z)/16:0) [cytosol] + 0.00118279 2'-O-all-cis-5,9,12-octadecatrienoyl-sulfoquinovosyldiacylglycerol (2'-18:3(5,9,12)/18:1(11Z)/16:0) [cytosol] + 0.001185 2'-O-all-cis-5,9,12-octadecatrienoyl-sulfoquinovosyldiacylglycerol (2'-18:3(5,9,12)/18:2(9Z,12Z)/16:0) [cytosol] + 0.00118722 2'-O-all-cis-5,9,12-octadecatrienoyl-sulfoquinovosyldiacylglycerol (2'-18:3(5,9,12)/18:3(9Z,12Z,15Z)/16:0) [cytosol] + 0.001185 2'-O-all-cis-5,9,12,15-octadecatetraenoyl-sulfoquinovosyldiacylglycerol (2'-18:4(5,9,12,15)/18:1(9Z)/16:0) [cytosol] + 0.001185 2'-O-all-cis-5,9,12,15-octadecatetraenoyl-sulfoquinovosyldiacylglycerol (2'-18:4(5,9,12,15)/18:1(11Z)/16:0) [cytosol] + 0.00118721 2'-O-all-cis-5,9,12,15-octadecatetraenoyl-sulfoquinovosyldiacylglycerol (2'-18:4(5,9,12,15)/18:2(9Z,12Z)/16:0) [cytosol] + 0.00118944 2'-O-all-cis-5,9,12,15-octadecatetraenoyl-sulfoquinovosyldiacylglycerol (2'-18:4(5,9,12,15)/18:3(9Z,12Z,15Z)/16:0) [cytosol] + 0.00123218 Phosphatidylglycerol (1-(9Z,12Z,15Z)-octadecatrienoyl,2-(3E)-hexadecenoyl, 18:3(9Z,12Z,15Z)/16:1(3E)) [chloroplast] + 0.000737304 Phosphatidylglycerol (1-(9Z,12Z,15Z)-octadecatrienoyl,2-hexadecanoyl, 18:3(9Z,12Z,15Z)/16:0) [chloroplast] + 0.00335883 Phosphatidylglycerol (1-(9Z,12Z)-octadecadienoyl,2-(3E)-hexadecenoyl, 18:2(9Z,12Z)/16:1(3E)) [chloroplast] + 0.00073531 Phosphatidylglycerol (1-(9Z,12Z)-octadecadienoyl,2-hexadecanoyl, 18:2(9Z,12Z)/16:0) [chloroplast] + 0.000449362 Phosphatidylglycerol (1-(9Z)-octadecenoyl,2-(3E)-hexadecenoyl, 18:1(9Z)/16:1(3E)) [chloroplast] + 0.000449362 Phosphatidylglycerol (1-(11Z)-octadecenoyl,2-(3E)-hexadecenoyl, 18:1(11Z)/16:1(3E)) [chloroplast] + 0.000611114 Phosphatidylglycerol (1-(9Z)-octadecenoyl,2-hexadecanoyl, 18:1(9Z)/16:0) [chloroplast] + 0.000611114 Phosphatidylglycerol (1-(11Z)-octadecenoyl,2-hexadecanoyl, 18:1(11Z)/16:0) [chloroplast] + 0.000196544 phosphatidylethanolamine (18:2(9Z,12Z)/18:3(5Z,9Z,12Z)) [cytosol] + 3.85379e-06 phosphatidylethanolamine (18:1(9Z)/18:4(5Z,9Z,12Z,15Z)) [cytosol] + 9.41615e-05 phosphatidylethanolamine (18:1(9Z)/18:3(5Z,9Z,12Z)) [cytosol] + 0.000127175 phosphatidylethanolamine (18:1(11Z)/18:4(5Z,9Z,12Z,15Z)) [cytosol] + 0.00310733 phosphatidylethanolamine (18:1(11Z)/18:3(5Z,9Z,12Z)) [cytosol] + 0.000653357 phosphatidylethanolamine (18:0/18:4(5Z,9Z,12Z,15Z)) [cytosol] + 0.00234571 phosphatidylethanolamine (18:0/18:3(5Z,9Z,12Z)) [cytosol] + 0.00191944 1-Phosphatidyl-D-myo-inositol (1-(11Z)-octadecenoyl,2-hexadecanoyl, 18:1(11Z)/16:0) [cytosol] + 0.000258387 1-Phosphatidyl-D-myo-inositol (1-(9Z)-octadecenoyl,2-hexadecanoyl, 18:1(9Z)/16:0) [cytosol] + 0.00132863 Triacylglycerol (16:0/18:1(11Z)/16:0) [cytosol] + 0.00132863 Triacylglycerol (16:0/18:1(9Z)/16:0) [cytosol] + 0.00128536 Triacylglycerol (18:0/18:1(9Z)/16:0) [cytosol] + 0.00128838 Triacylglycerol (18:1(11Z)/18:1(11Z)/16:0) [cytosol] + 0.00128838 Triacylglycerol (18:1(11Z)/18:1(9Z)/16:0) [cytosol] + 0.00128838 Triacylglycerol (18:1(9Z)/18:1(11Z)/16:0) [cytosol] + 0.00128838 Triacylglycerol (18:1(9Z)/18:1(9Z)/16:0) [cytosol] + 0.00128536 Triacylglycerol (16:0/18:1(11Z)/18:0) [cytosol] + 0.00128536 Triacylglycerol (16:0/18:1(9Z)/18:0) [cytosol] + 0.00124483 Triacylglycerol (18:0/18:1(9Z)/18:0) [cytosol] + 0.00124766 Triacylglycerol (18:1(11Z)/18:1(11Z)/18:0) [cytosol] + 0.00124766 Triacylglycerol (18:1(11Z)/18:1(9Z)/18:0) [cytosol] + 0.00124766 Triacylglycerol (18:1(9Z)/18:1(11Z)/18:0) [cytosol] + 0.00124766 Triacylglycerol (18:1(9Z)/18:1(9Z)/18:0) [cytosol] + 0.00128838 Triacylglycerol (16:0/18:1(11Z)/18:1(11Z)) [cytosol] + 0.00128838 Triacylglycerol (16:0/18:1(9Z)/18:1(11Z)) [cytosol] + 0.00124766 Triacylglycerol (18:0/18:1(9Z)/18:1(11Z)) [cytosol] + 0.00125051 Triacylglycerol (18:1(11Z)/18:1(11Z)/18:1(11Z)) [cytosol] + 0.00125051 Triacylglycerol (18:1(11Z)/18:1(9Z)/18:1(11Z)) [cytosol] + 0.00125051 Triacylglycerol (18:1(9Z)/18:1(11Z)/18:1(11Z)) [cytosol] + 0.00125051 Triacylglycerol (18:1(9Z)/18:1(9Z)/18:1(11Z)) [cytosol] + 0.00128838 Triacylglycerol (16:0/18:1(11Z)/18:1(9Z)) [cytosol] + 0.00128838 Triacylglycerol (16:0/18:1(9Z)/18:1(9Z)) [cytosol] + 0.00124766 Triacylglycerol (18:0/18:1(9Z)/18:1(9Z)) [cytosol] + 0.00125051 Triacylglycerol (18:1(11Z)/18:1(11Z)/18:1(9Z)) [cytosol] + 0.00125051 Triacylglycerol (18:1(11Z)/18:1(9Z)/18:1(9Z)) [cytosol] + 0.00125051 Triacylglycerol (18:1(9Z)/18:1(11Z)/18:1(9Z)) [cytosol] + 0.00125051 Triacylglycerol (18:1(9Z)/18:1(9Z)/18:1(9Z)) [cytosol] + 0.00129445 Triacylglycerol (16:0/18:1(11Z)/18:3(5Z,9Z,12Z)) [cytosol] + 0.00129445 Triacylglycerol (16:0/18:1(9Z)/18:3(5Z,9Z,12Z)) [cytosol] + 0.00125335 Triacylglycerol (18:0/18:1(9Z)/18:3(5Z,9Z,12Z)) [cytosol] + 0.00125622 Triacylglycerol (18:1(11Z)/18:1(11Z)/18:3(5Z,9Z,12Z)) [cytosol] + 0.00125622 Triacylglycerol (18:1(11Z)/18:1(9Z)/18:3(5Z,9Z,12Z)) [cytosol] + 0.00125622 Triacylglycerol (18:1(9Z)/18:1(11Z)/18:3(5Z,9Z,12Z)) [cytosol] + 0.00125622 Triacylglycerol (18:1(9Z)/18:1(9Z)/18:3(5Z,9Z,12Z)) [cytosol] + 0.0012975 Triacylglycerol (16:0/18:1(11Z)/18:4(5Z,9Z,12Z,15Z)) [cytosol] + 0.0012975 Triacylglycerol (16:0/18:1(9Z)/18:4(5Z,9Z,12Z,15Z)) [cytosol] + 0.00125621 Triacylglycerol (18:0/18:1(9Z)/18:4(5Z,9Z,12Z,15Z)) [cytosol] + 0.0012591 Triacylglycerol (18:1(11Z)/18:1(11Z)/18:4(5Z,9Z,12Z,15Z)) [cytosol] + 0.0012591 Triacylglycerol (18:1(11Z)/18:1(9Z)/18:4(5Z,9Z,12Z,15Z)) [cytosol] + 0.0012591 Triacylglycerol (18:1(9Z)/18:1(11Z)/18:4(5Z,9Z,12Z,15Z)) [cytosol] + 0.0012591 Triacylglycerol (18:1(9Z)/18:1(9Z)/18:4(5Z,9Z,12Z,15Z)) [cytosol] + 0.0370622 Acetate [cytosol] + 0.030046 Propionate (n-C3:0) [cytosol] + 0.0252635 Butyrate (n-C4:0) [cytosol] + 0.0120835 Glycerol [cytosol] + 0.00784283 Chlorophyll a [thylakoid Lumen] + 0.0143406 Chlorophyll b [thylakoid Lumen] + 1.03784e-06 Rhodopsin [eyespot] + 3.95421e-06 alpha-Carotene [chloroplast] + 7.90842e-07 Antheraxanthin [thylakoid Lumen] + 1.10718e-05 beta-Carotene [thylakoid Lumen] + 5.14047e-06 Loroxanthin [thylakoid Lumen] + 9.88553e-06 Lutein [thylakoid Lumen] + 4.34963e-06 Neoxanthin [thylakoid Lumen] + 2.76795e-06 Violaxanthin [thylakoid Lumen] + 2.37253e-06 Zeaxanthin [thylakoid Lumen] + 0.001787 NAD+ [cytosol] + 4.5e-05 NADH [cytosol] + 0.000112 NADP+ [cytosol] + 0.000335 NADPH [cytosol] + 2e-06 Biotin [cytosol] + 0.000223 Thiamine monophosphate [cytosol] + 0.000223 FAD [cytosol] + 5.9e-05 Reduced glutathione [cytosol] + 0.0034 Sterol Pool Metabolite [cytosol] → 92.4 ADP [cytosol] + 92.4 H+ [cytosol] + 92.4 Phosphate [cytosol] + 0.279255 tRNA(Ala) [cytosol] + 0.0936564 tRNA(Arg) [cytosol] + 0.0695384 tRNA(Asn) [cytosol] + 0.0695384 tRNA(Asp) [cytosol] + 0.0122427 tRNA(Cys) [cytosol] + 0.09182 tRNA(Gln) [cytosol] + 0.09182 tRNA(Glu) [cytosol] + 0.113857 tRNA(Gly) [cytosol] + 0.0127324 tRNA(His) [cytosol] + 0.0379523 tRNA(Ile) [cytosol] + 0.0930443 tRNA(Leu) [cytosol] + 0.0306067 tRNA(Lys) [cytosol] + 0.0127324 tRNA(Met) [cytosol] + 0.0400335 tRNA(Phe) [cytosol] + 0.0519089 tRNA(Pro) [cytosol] + 0.0208125 tRNA(Ser) [cytosol] + 0.0345243 tRNA(Thr) [cytosol] + 0.00159155 tRNA(Trp) [cytosol] + 0.00159155 tRNA(Tyr) [cytosol] + 0.064274 tRNA(Val) [cytosol]. Biomass (mixotrophic) updated, no gene assigned.